One subsystem of blankName (saracardoso/Metabolic_Models), a genome-scale metabolic model of Homo sapiens: 21 reactions and 45 genes.

1. MAR00153, EC 6.2.1.17, 6.2.1.1, 3.1.2.2
   ATP + CoA + propanoate => AMP + PPi + propanoyl-CoA  (cytosol)
   Genes: ACSS3 or ACSS2 or ACSS1
   Evidence: PMID 11013297, 11013297, 10843999, 11150295, 1924964, 2009071, 7341659 Closed in the default model.

2. MAR04331, EC 6.2.1.17, 6.2.1.1
   AMP + H+ + propanoyl-CoA => CoA + propinol adenylate  (cytosol)
   Genes: ACSS3 or ACSS2 or ACSS1
   Evidence: PMID 10843999, 1924964, 2009071, 2884217, 7341659 Closed in the default model.

3. MAR08078
   H2O + OAA + propanoyl-CoA => 2-methylcitrate + CoA + H+  (cytosol)

4. MAR03800, EC 1.2.7.2
   2-oxobutyrate + CoA + NAD+ => CO2 + NADH + propanoyl-CoA  (mitochondria)
   Genes: BCKDHB and DLD and DBT and BCKDHA
   Evidence: PMID 2649080, 283398, 3718468, 9381974 Closed in the default model.

5. MAR03212, EC 1.3.99.3
   FAD + propanoyl-CoA => acrylyl-CoA + FADH2  (mitochondria)
   Genes: ACAD10 or ACADM or ACADS or ACAD8 or ACAD9 or ACADSB or ACAD11

6. MAR03797, EC 6.2.1.17
   AMP + PPi + propanoyl-CoA => ATP + CoA + propanoate  (mitochondria)
   Genes: ACSS3 or ACSS2 or ACSS1
   Evidence: PMID 10843999, 11150295, 1924964, 2009071, 7341659 Closed in the default model.

7. MAR04460, EC 6.2.1.1, 6.2.1.17
   ATP + H+ + propanoate => PPi + propinol adenylate  (mitochondria)
   Genes: ACSS3 or ACSS2 or ACSS1
   Evidence: PMID 10843999, 1924964, 2009071, 2884217, 7341659 Closed in the default model.

8. Formation of 2-Methyl-3-Oxo-Valeryl Coa, EC 2.3.1.9
   2 propanoyl-CoA <=> CoA + 2-Methyl-3-Oxo-Valeryl Coenzyme A  (mitochondria)
   Genes: ACAT1

9. Formation of 2-Methyl-3-Oxo-Valerate
   H2O + 2-Methyl-3-Oxo-Valeryl Coenzyme A => CoA + H+ + 2-Methyl-3-Oxo-Valerate  (mitochondria)

10. MAR04105, EC 4.1.1.9
   H+ + malonyl-CoA => acetyl-CoA + CO2  (cytosol)
   Genes: MLYCD
   Evidence: PMID 101148, 10455107, 15003260, 4180063, 4731972, 5578610, 9869665 Closed in the default model.

11. MAR04106, EC 4.1.1.9
   H+ + malonyl-CoA => acetyl-CoA + CO2  (mitochondria)
   Genes: MLYCD
   Evidence: PMID 101148, 10455107, 15003260, 4180063, 4731972, 5578610, 9869665 Closed in the default model.

12. MAR04107, EC 4.1.1.9
   H+ + malonyl-CoA => acetyl-CoA + CO2  (peroxisome)
   Genes: MLYCD
   Evidence: PMID 101148, 10455107, 15003260, 4180063, 4731972, 5578610, 9869665 Closed in the default model.

13. MAR04459, EC 6.2.1.1, 6.2.1.17
   ATP + H+ + propanoate => PPi + propinol adenylate  (cytosol)
   Genes: ACSS3 or ACSS2 or ACSS1
   Evidence: PMID 10843999, 1924964, 2009071, 2884217, 7341659 Closed in the default model.

14. MAR04464, EC 4.1.1.4
   acetoacetate + H+ => acetone + CO2  (mitochondria)
   Evidence: PMID 4076528, 4624981, 963888

15. MAR04741, EC 3.1.2.4
   3-hydroxypropionyl-CoA + H2O => CoA + H+ + hydracrylate  (mitochondria)
   Genes: HIBCH
   Evidence: PMID 10989434, 8188708, 8824301

16. MAR04497, EC 1.1.1.59
   hydracrylate + NAD+ => 3-oxopropanoate + H+ + NADH  (mitochondria)
   Genes: DHCR24
   Evidence: PMID 13672942 Closed in the default model.

17. MAR04282, EC 1.2.1.18, 1.2.1.27
   3-oxopropanoate + CoA + NAD+ => acetyl-CoA + CO2 + NADH  (mitochondria)
   Genes: ALDH6A1
   Evidence: PMID 10989432, 1527093, 2768248, 4285894 Closed in the default model.

18. MAR09803
   2 H+ + malonyl-CoA + NADPH => H2O + NADP+ + 3-oxopropionyl-CoA  (mitochondria) Closed in the default model.

19. MAR09804, EC 1.1.1.-
   3-hydroxypropionyl-CoA + NADP+ => H+ + NADPH + 3-oxopropionyl-CoA  (mitochondria)
   Genes: HSD17B14 or HSD3B7 or DHRS2 or HTATIP2 or RDH10 or MDH1B or RDH12 or CBR4 or CTBP1 or RDH13 or BDH2 or HSD11B1L or SDR9C7 or SDR16C5 or HSD11B2 or SDR42E2 or SDR42E1 or WWOX or AKR1C1 or ADH5 or AKR1B10 or HSD17B11 or AKR1C4 or HSD17B8 or AKR1B15 or RDH14 Closed in the default model.

20. Acetate Coenzyme A Ligase (ADP-Forming), EC 6.2.1.13
   ATP + CoA + propanoate => ADP + Pi + propanoyl-CoA  (cytosol)
   Genes: ACSS2
   Evidence: PMID 10843999 Closed in the default model.

21. Formation of 2-Methyl-3-Hydroxy-Valerate
   H+ + NADH + 2-Methyl-3-Oxo-Valerate <=> NAD+ + 2-Methyl-3-Hydroxy-Valerate  (cytosol)

Genes: ACSS3, ACSS2, ACSS1, ACAD10, ACADM, ACADS, ACAD8, ACAD9, ACADSB, ACAD11, BCKDHB, DLD, DBT, BCKDHA, MLYCD, ALDH6A1, DHCR24, HIBCH, HSD17B14, HSD3B7, DHRS2, HTATIP2, RDH10, MDH1B, RDH12, CBR4, CTBP1, RDH13, BDH2, HSD11B1L, SDR9C7, SDR16C5, HSD11B2, SDR42E2, SDR42E1, WWOX, AKR1C1, ADH5, AKR1B10, HSD17B11, AKR1C4, HSD17B8, AKR1B15, RDH14, ACAT1

Subsystem: Propanoate metabolism